6-hydroxymethyl-dihydropterin diphosphate biosynthesis I in an organism or community that the file does not name
Subsystem of ecoli_k12_genome (kshitijtandon/fisabio-gapseq-workshop), a genome-scale metabolic model of an organism or community that the file does not name. It holds 8 reactions and 3 genes.

reaction | equation | compartment | EC | gene rule | PMID
rxn00299_c0: GTP 7,8-8,9-dihydrolase | H2O + GTP → 2 H+ + Formate + 7,8-Dihydroneopterin 3'-triphosphate | cytosol | 3.5.4.16 | NP_416658.1 | -
rxn03419_c0: formamidopyrimidine nucleoside triphosphate amidohydrolase | H2O + Formamidopyrimidine nucleoside triphosphate ⇌ H+ + Formate + 2,5-Diaminopyrimidine nucleoside triphosphate | cytosol | 3.5.4.16 | NP_416658.1 | -
rxn03421_c0: 2,5-Diaminopyrimidine nucleoside triphosphate mutase | 2,5-Diaminopyrimidine nucleoside triphosphate ⇌ 2,5-Diamino-6-(5'-triphosphoryl-3',4'-trihydroxy-2'-oxopentyl)- amino-4-oxopyrimidine | cytosol | 3.5.4.16 | NP_416658.1 | -
rxn03174_c0: 2-Amino-4-hydroxy-6-(erythro-1,2,3-trihydroxypropyl) dihydropteridine triphosphate hydrolase | 2,5-Diamino-6-(5'-triphosphoryl-3',4'-trihydroxy-2'-oxopentyl)- amino-4-oxopyrimidine → H2O + 7,8-Dihydroneopterin 3'-triphosphate | cytosol | 3.5.4.16 | NP_416658.1 | -
rxn00302_c0: GTP 8,9-hydrolase | H2O + GTP → H+ + Formamidopyrimidine nucleoside triphosphate | cytosol | 3.5.4.16 | NP_416658.1 | -
rxn02504_c0: 2-amino-4-hydroxy-6-(D-erythro-1,2,3-trihydroxypropyl)-7,8-dihydropteridine glycolaldehyde-lyase | Dihydroneopterin → Glycolaldehyde + 6-hydroxymethyl dihydropterin | cytosol | 4.1.2.25 | NP_417530.2 | -
rxn02503_c0: ATP:2-amino-4-hydroxy-6-hydroxymethyl-7,8-dihydropteridine 6'-pyrophosphotransferase | ATP + 6-hydroxymethyl dihydropterin → H+ + AMP + 2-Amino-4-hydroxy-6-hydroxymethyl-7-8-dihydropteridinediphosphate | cytosol | 2.7.6.3 | NP_414684.1 | -
rxn45543_c0: 2-amino-4-hydroxy-6-hydroxymethyldihydropteridine diphosphokinase | ATP + 2-amino-6-[1-hydroxyethyl]-7-methyl-7,8-dihydropterin → 2 H+ + AMP + [1-(2-amino-7-methyl-4-oxo-7,8-dihydro-3H-pteridin-6-yl)]ethyl diphosphate | cytosol | 2.7.6.3 | NP_414684.1 | -

Genes: NP_416658.1, NP_414684.1, NP_417530.2